One subsystem of Cecum.out.p_ctg.gfa.seq.fa.len.linear.fa.bin.684 (ParkinsonLab/ChickenGIT_modeling), a genome-scale metabolic model of an organism or community that the file does not name: 21 reactions and 8 genes.

1. pyruvate:thiamin diphosphate acetaldehydetransferase (decarboxylating), EC 2.2.1.6, 4.1.3.18
   H+ + Pyruvate + TPP => CO2 + 2-Hydroxyethyl-ThPP  (cytosol)
   Genes: sequence_1_91242_92918 or sequence_4_22836_24095

2. Ethanol:NAD+ oxidoreductase, EC 1.1.1.1
   NAD + Ethanol <=> H+ + NADH + Acetaldehyde  (cytosol)
   Genes: sequence_3_109869_108721 or sequence_4_35589_36719

3. (2R,3S)-3-methylmalate:NAD+ oxidoreductase, EC 1.1.1.85
   NAD + D-erythro-3-Methylmalate => CO2 + NADH + 2-Oxobutyrate  (cytosol)
   Genes: sequence_1_88450_89523

4. Glycerol:NAD+ oxidoreductase, EC 1.1.1.1
   NAD + Glycerol <=> H+ + NADH + D-Glyceraldehyde  (cytosol)
   Genes: sequence_3_109869_108721 or sequence_4_35589_36719 or sequence_5_128342_127503

5. Retinol:NAD+ oxidoreductase, EC 1.1.1.1
   NAD + Retinol <=> H+ + NADH + Retinal  (cytosol)
   Genes: sequence_3_109869_108721 or sequence_4_35589_36719

6. Propane-1,3-diol:NAD+ 1-oxidoreductase, EC 1.1.1.202
   H+ + NADH + Propanal <=> NAD + Optal  (cytosol)
   Genes: sequence_3_109812_108706 or sequence_4_35586_36722

7. Phenylethylalcohol:NAD+ oxidoreductase, EC 1.1.1.1
   NAD + 2-phenylethanol <=> H+ + NADH + alpha-Tolualdehyde  (cytosol)
   Genes: sequence_3_109869_108721 or sequence_4_35589_36719

8. 4-Hydroxyphenylethanol:NAD+ oxidoreductase, EC 1.1.1.1
   NAD + Tyrosol <=> H+ + NADH + 4-Hydroxyphenylacetaldehyde  (cytosol)
   Genes: sequence_3_109869_108721 or sequence_4_35589_36719

9. 3-Isopropylmalate:NAD+ oxidoreductase, EC 1.1.1.85
   NAD + 3-Isopropylmalate <=> H+ + NADH + 2-isopropyl-3-oxosuccinate  (cytosol)
   Genes: sequence_1_88450_89523

10. rxn03282, EC 1.1.1.1
   NAD + 5beta-Cholestane-3alpha,7alpha,26-triol <=> H+ + NADH + 3alpha,7alpha-Dihydroxy-5beta-cholestan-26-al  (cytosol)
   Genes: sequence_3_109869_108721 or sequence_4_35589_36719

11. 3,4-Dihydroxyphenylethyleneglycol:NAD+ oxidoreductase, EC 1.1.1.1
   NAD + 3,4-Dihydroxyphenylethyleneglycol <=> H+ + NADH + 3,4-Dihydroxymandelaldehyde  (cytosol)
   Genes: sequence_3_109869_108721 or sequence_4_35589_36719

12. 3-Methylbutanol:NAD(P) oxidoreductase, EC 1.1.1.1
   NAD + Isoamyl alcohol <=> H+ + NADH + 3-Methylbutanal  (cytosol)
   Genes: sequence_3_109869_108721 or sequence_4_35589_36719

13. 1-hydroxymethylnaphthalene:NAD+ oxidoreductase, EC 1.1.1.1
   NAD + 1-Naphthalenemethanol <=> H+ + NADH + 1-Naphthaldehyde  (cytosol)
   Genes: sequence_3_109869_108721 or sequence_4_35589_36719

14. (2-naphthyl)methanol:NAD+ oxidoreductase, EC 1.1.1.1
   NAD + (2-Naphthyl)methanol <=> H+ + NADH + 2-Naphthaldehyde  (cytosol)
   Genes: sequence_3_109869_108721 or sequence_4_35589_36719

15. Trichloroethanol:NAD+ oxidoreductase, EC 1.1.1.1
   H+ + NADH + Chloral hydrate => H2O + NAD + Trichloroethanol  (cytosol)
   Genes: sequence_3_109869_108721 or sequence_4_35589_36719

16. 3-isopropylmalate dehydrogenase, EC 1.1.1.85
   NAD + 3-Isopropylmalate => CO2 + NADH + 4MOP  (cytosol)
   Genes: sequence_1_88450_89523

17. alcophosphamide:NAD+ oxidoreductase, EC 1.1.1.1
   H+ + NADH + Aldophosphamide <=> NAD + Alcophosphamide  (cytosol)
   Genes: sequence_3_109869_108721 or sequence_4_35589_36719

18. 2-phenyl-1,3-propanediol monocarbamate:NAD+ oxidoreductase, EC 1.1.1.1
   NAD + 2-Phenyl-1,3-propanediol monocarbamate <=> H+ + NADH + 3-Carbamoyl-2-phenylpropionaldehyde  (cytosol)
   Genes: sequence_3_109869_108721 or sequence_4_35589_36719

19. 4-hydroxy-5-phenyltetrahydro-1,3-oxazin-2-one:NAD+ oxidoreductase, EC 1.1.1.1
   NAD + 4-Hydroxy-5-phenyltetrahydro-1,3-oxazin-2-one <=> H+ + NADH + 5-Phenyl-1,3-oxazinane-2,4-dione  (cytosol)
   Genes: sequence_3_109869_108721 or sequence_4_35589_36719

20. trans-3-Chloro-2-propene-1-ol:NAD+ oxidoreductase, EC 1.1.1.1
   NAD + trans-3-Chloro-2-propene-1-ol <=> H+ + NADH + 3-Chloroallyl aldehyde  (cytosol)
   Genes: sequence_3_109869_108721 or sequence_4_35589_36719

21. cis-3-Chloro-2-propene-1-ol:NAD+ oxidoreductase, EC 1.1.1.1
   NAD + cis-3-Chloro-2-propene-1-ol <=> H+ + NADH + cis-3-Chloroallyl aldehyde  (cytosol)
   Genes: sequence_3_109869_108721 or sequence_4_35589_36719

Subsystem: butanol and isobutanol biosynthesis (engineered)